76123.5 (emmamglass/ProbioticsAndWomensHealth): Phenylalanine, tyrosine and tryptophan biosynthesis
Organism: Hoylesella enoeca
18 reactions and 17 genes.
The model file names no subsystems; reactions are grouped by the subsystem or pathway that their identifiers have in BiGG, VMH, KEGG or MetaCyc, so a group may be only a fragment of its pathway.
The model names genes by KEGG entries, such as peo:AS203_05240. These are probably homologs, not this organism's own genes.

1. Shikimate 5-Dehydrogenase, EC 1.1.1.25, 1.1.1.282
   NADP + Shikimate <=> NADPH + 3-Dehydroshikimate + H+  (cytosol)
   Genes: peo:AS203_05240 or ptp:RCA23_c30470 or puv:PUV_21100

2. 3-DEHYDROQUINATE-DEHYDRATASE-RXN, EC 4.2.1.10
   5-Dehydroquinate <=> H2O + 3-Dehydroshikimate  (cytosol)
   Genes: peo:AS203_07155 or puv:PUV_21100

3. L-arogenate:2-oxoglutarate aminotransferase, EC 2.6.1.57, 2.6.1.78
   Pretyrosine + Oxaloacetate <=> Prephenate + L-Aspartate  (cytosol)
   Genes: mdv:C5Q96_00430

4. Prephenate Dehydrogenase, EC 1.3.1.12
   NAD + Prephenate => NADH + CO2 + p-hydroxyphenylpyruvate  (cytosol)
   Genes: pdn:HMPREF9137_1472

5. Prephenate Dehydratase, EC 4.2.1.51, 4.2.1.91
   H+ + Prephenate => H2O + CO2 + Phenylpyruvate  (cytosol)
   Genes: peo:AS203_09710

6. ATP:shikimate 3-phosphotransferase, EC 2.7.1.71
   ATP + Shikimate <=> 3-phosphoshikimate + ADP + H+  (cytosol)
   Genes: peo:AS203_10965

7. 3-Phosphoshikimate 1-Carboxyvinyltransferase, EC 2.5.1.19
   Phosphoenolpyruvate + 3-phosphoshikimate => Phosphate + 5-O--1-Carboxyvinyl-3-phosphoshikimate  (cytosol)
   Genes: emg:BBD33_02220 or peo:AS203_09070

8. Chorismate Synthase, EC 4.2.3.5
   5-O--1-Carboxyvinyl-3-phosphoshikimate => Chorismate + Phosphate  (cytosol)
   Genes: peo:AS203_07135

9. Chorismate Mutase, EC 5.4.99.5
   Chorismate => Prephenate  (cytosol)
   Genes: peo:AS203_09720 or pdn:HMPREF9137_1472

10. ANS, EC 4.1.3.27
   L-Glutamine + Chorismate => Pyruvate + L-Glutamate + H+ + Anthranilate  (cytosol)
   Genes: peo:AS203_03740

11. ANPRT, EC 2.4.2.18
   Anthranilate + PRPP => PPi + H+ + N-5-phosphoribosyl-anthranilate  (cytosol)
   Genes: daa:AKL17_1428

12. Pra Isomerase, EC 5.3.1.24
   N-5-phosphoribosyl-anthranilate <=> 1-(2-carboxyphenylamino)-1-deoxyribulose 5-phosphate  (cytosol)
   Genes: peo:AS203_03745

13. Chorismate Pyruvate-Lyase (Amino-Accepting; Anthranilate-Forming), EC 4.1.3.27
   NH3 + Chorismate => H2O + Pyruvate + H+ + Anthranilate  (cytosol)
   Genes: peo:AS203_03740

14. (1S,2R)-1-C-(Indol-3-Yl)Glycerol 3-Phosphate D-Glyceraldehyde-3-Phosphate-Lyase, EC 4.1.2.8, 4.2.1.20
   Indoleglycerol phosphate <=> indol + Glyceraldehyde3-phosphate  (cytosol)
   Genes: peo:AS203_09845

15. L-Serine hydro-lyase (adding indoleglycerol-phosphate), EC 4.2.1.122, 4.2.1.20
   L-Serine + indol => L-Tryptophan + H2O  (cytosol)
   Genes: peo:AS203_09845

16. L-Arogenate hydro-lyase (decarboxylating), EC 4.2.1.51, 4.2.1.91
   H+ + Pretyrosine => H2O + CO2 + L-Phenylalanine  (cytosol)
   Genes: peo:AS203_09710

17. Phosphoenolpyruvate:D-Erythrose-4-Phosphate C-(1-Carboxyvinyl)Transferase (Phosphate Hydrolysing, 2-Carboxy-2-Oxoethyl-Forming), EC 2.5.1.54, 4.1.2.15
   H2O + Phosphoenolpyruvate + D-Erythrose4-phosphate => DAHP + Phosphate  (cytosol)

18. 3-Dehydroquinate-Synthase-Rxn.D, EC 4.2.3.4
   DAHP => Phosphate + 5-Dehydroquinate  (cytosol)
   Genes: peo:AS203_07035